One subsystem of EMBL GEMs Pseudomonas mendocina ymp, a genome-scale metabolic model of Pseudomonas mendocina ymp: 128 reactions and 131 genes.
The model file names no subsystems; reactions are grouped by the subsystem or pathway that their identifiers have in BiGG, VMH, KEGG or MetaCyc, so a group may be only a fragment of its pathway.

1. 4-aminobenzoate synthase, EC 4.1.3.38
   4-amino-4-deoxychorismate => 4-Aminobenzoate + H+ + Pyruvate  (cytosol)
   Genes: WP_003245170.1 or WP_012018161.1

2. 1-deoxy-D-xylulose 5-phosphate synthase, EC 2.2.1.7
   Glyceraldehyde 3-phosphate + H+ + Pyruvate => CO2 + 1-deoxy-D-xylulose 5-phosphate  (cytosol)
   Genes: WP_012019753.1

3. 1-deoxy-D-xylulose reductoisomerase, EC 1.1.1.267
   1-deoxy-D-xylulose 5-phosphate + H+ + NADPH => 2-C-methyl-D-erythritol 4-phosphate + NADP+  (cytosol)
   Genes: WP_012019183.1

4. 2-C-methyl-D-erythritol 4-phosphate cytidylyltransferase, EC 2.7.7.60
   2-C-methyl-D-erythritol 4-phosphate + CTP + H+ => 4-(cytidine 5'-diphospho)-2-C-methyl-D-erythritol + Diphosphate  (cytosol)
   Genes: WP_012019174.1

5. 4-(cytidine 5'-diphospho)-2-C-methyl-D-erythritol kinase, EC 2.7.1.148
   4-(cytidine 5'-diphospho)-2-C-methyl-D-erythritol + ATP => 2-phospho-4-(cytidine 5'-diphospho)-2-C-methyl-D-erythritol + ADP + H+  (cytosol)
   Genes: WP_011921120.1

6. 2-C-methyl-D-erythritol 2,4-cyclodiphosphate synthase, EC 4.6.1.12
   2-phospho-4-(cytidine 5'-diphospho)-2-C-methyl-D-erythritol => 2-C-methyl-D-erythritol 2,4-cyclodiphosphate + CMP  (cytosol)
   Genes: WP_012019169.1

7. 2C-methyl-D-erythritol 2,4 cyclodiphosphate dehydratase
   2-C-methyl-D-erythritol 2,4-cyclodiphosphate + NADH => 1-hydroxy-2-methyl-2-(E)-butenyl 4-diphosphate + H2O + NAD+  (cytosol)
   Genes: WP_012018918.1

8. 1-hydroxy-2-methyl-2-(E)-butenyl 4-diphosphate reductase (dmpp), EC 1.17.1.2
   H+ + 1-hydroxy-2-methyl-2-(E)-butenyl 4-diphosphate + NADH => Dimethylallyl diphosphate + H2O + NAD+  (cytosol)
   Genes: WP_012018329.1

9. Dimethylallyltranstransferase, EC 2.5.1.1
   Dimethylallyl diphosphate + Isopentenyl diphosphate => Geranyl diphosphate + Diphosphate  (cytosol)
   Genes: WP_003244023.1

10. Geranyltranstransferase, EC 2.5.1.10
   Geranyl diphosphate + Isopentenyl diphosphate => Farnesyl diphosphate + Diphosphate  (cytosol)
   Genes: WP_003244023.1

11. Heme O synthase, EC 2.5.1.-
   Farnesyl diphosphate + H2O + Protoheme => Heme O + Diphosphate  (cytosol)
   Genes: WP_011920472.1

12. Octaprenyl pyrophosphate synthase, EC 2.5.1.90
   Farnesyl diphosphate + 5 Isopentenyl diphosphate => All-trans-Octaprenyl diphosphate + 5 Diphosphate  (cytosol)
   Genes: WP_003240422.1

13. 1,4-dihydroxy-2-naphthoate octaprenyltransferase
   1,4-Dihydroxy-2-naphthoate + All-trans-Octaprenyl diphosphate => 2-Demethylmenaquinone 8 + CO2 + H+ + Diphosphate  (cytosol)

14. S-adenosylmethione:2-demethylmenaquinone methyltransferase
   2-Demethylmenaquinone 8 + S-Adenosyl-L-methionine => S-Adenosyl-L-homocysteine + H+ + Menaquinone 8  (cytosol)
   Genes: WP_004372941.1 or WP_012018505.1

15. Hydroxybenzoate octaprenyltransferase, EC 2.5.1.39
   4-Hydroxybenzoate + All-trans-Octaprenyl diphosphate => 3-Octaprenyl-4-hydroxybenzoate + Diphosphate  (cytosol)
   Genes: WP_012020162.1

16. Octaprenyl-hydroxybenzoate decarboxylase, EC 4.1.1.98
   3-Octaprenyl-4-hydroxybenzoate + H+ => 2-Octaprenylphenol + CO2  (cytosol)
   Genes: WP_011920592.1

17. 2-Octaprenylphenol hydroxylase
   2-Octaprenylphenol + 0.5 O2 => 2-Octaprenyl-6-hydroxyphenol  (cytosol)
   Genes: WP_011920746.1

18. Undecaprenyl diphosphate synthase, EC 2.5.1, 2.5.1.31, 2.5.1.
   Farnesyl diphosphate + 8 Isopentenyl diphosphate => 8 Diphosphate + Undecaprenyl diphosphate  (cytosol)
   Genes: WP_003244205.1

19. Isopentenyl-diphosphate D-isomerase, EC 5.3.3.2
   Isopentenyl diphosphate <=> Dimethylallyl diphosphate  (cytosol)
   Genes: WP_011920901.1

20. 1-hydroxy-2-methyl-2-(E)-butenyl 4-diphosphate reductase (ipdp), EC 1.17.1.2
   H+ + 1-hydroxy-2-methyl-2-(E)-butenyl 4-diphosphate + NADH => H2O + Isopentenyl diphosphate + NAD+  (cytosol)
   Genes: WP_011921046.1 or WP_012018329.1

21. Pyridoxine 5'-phosphate synthase
   1-deoxy-D-xylulose 5-phosphate + NAD+ + O-Phospho-4-hydroxy-L-threonine => CO2 + H+ + 2 H2O + NADH + Pyridoxine 5'-phosphate + Phosphate  (cytosol)
   Genes: WP_003245452.1 and WP_012019863.1

22. Pyridoxine 5'-phosphate oxidase, EC 1.4.3.5
   O2 + Pyridoxine 5'-phosphate => Hydrogen peroxide + Pyridoxal 5'-phosphate  (cytosol)
   Genes: WP_011920835.1 or WP_012018014.1

23. D-alanine transaminase
   D-Alanine + Pyridoxal 5'-phosphate => Pyridoxamine 5'-phosphate + Pyruvate  (cytosol)
   Genes: WP_012019086.1

24. Pyridoxamine 5'-phosphate oxidase, EC 1.4.3.5
   H2O + O2 + Pyridoxamine 5'-phosphate => Hydrogen peroxide + Ammonium + Pyridoxal 5'-phosphate  (cytosol)
   Genes: WP_011920835.1

25. Alanine transaminase
   L-Alanine + Pyridoxal 5'-phosphate => Pyridoxamine 5'-phosphate + Pyruvate  (cytosol)
   Genes: WP_012019086.1

26. Thiazole phosphate synthesis
   ATP + L-Cysteine + 1-deoxy-D-xylulose 5-phosphate + L-Tyrosine => 4-Methyl-5-(2-phosphoethyl)-thiazole + L-Alanine + AMP + CO2 + H+ + H2O + Diphosphate + 4-Hydroxy-benzyl alcohol  (cytosol)
   Genes: WP_012019760.1

27. Thiamine-phosphate diphosphorylase, EC 2.5.1.3
   2-Methyl-4-amino-5-hydroxymethylpyrimidine diphosphate + 4-Methyl-5-(2-phosphoethyl)-thiazole + H+ => Diphosphate + Thiamin monophosphate  (cytosol)
   Genes: WP_012019702.1

28. Thiamine-phosphate kinase, EC 2.7.4.16
   ATP + Thiamin monophosphate => ADP + Thiamine diphosphate  (cytosol)
   Genes: WP_012019760.1 or WP_012019961.1

29. Thiamin pyrophosphatase, EC 3.6.1.15
   H2O + Thiamine diphosphate => H+ + Phosphate + Thiamin monophosphate  (cytosol)
   Genes: WP_012018717.1

30. S-adenosylmethione:2-demthylmenaquinole methyltransferase (menaquinone 8), EC 2.1.1.163
   2-Demethylmenaquinol 8 + S-Adenosyl-L-methionine => S-Adenosyl-L-homocysteine + H+ + Menaquinol 8  (cytosol)
   Genes: WP_003240165.1 or WP_004372941.1

31. 4-amino-2-methyl-5-phosphomethylpyrimidine synthetase
   5-amino-1-(5-phospho-D-ribosyl)imidazole + H2O + NAD+ => 4-Amino-2-methyl-5-phosphomethylpyrimidine + 2 Formate + 3 H+ + NADH  (cytosol)
   Genes: WP_011920819.1

32. Phosphomethylpyrimidine kinase, EC 2.7.4.7
   4-Amino-2-methyl-5-phosphomethylpyrimidine + ATP => 2-Methyl-4-amino-5-hydroxymethylpyrimidine diphosphate + ADP  (cytosol)
   Genes: WP_012019701.1 or WP_012019702.1

33. 2-Methyl-4-amino-5-hydroxymethylpyrimidine diphosphatase
   2-Methyl-4-amino-5-hydroxymethylpyrimidine diphosphate + H2O => 4-Amino-2-methyl-5-phosphomethylpyrimidine + H+ + Phosphate  (cytosol)
   Genes: WP_012018717.1

34. 5-amino-6-(5-phosphoribosylamino)uracil reductase, EC 1.1.1.193
   5-Amino-6-(5'-phosphoribosylamino)uracil + H+ + NADPH => 5-Amino-6-(5'-phosphoribitylamino)uracil + NADP+  (cytosol)
   Genes: WP_012017920.1 or WP_012019762.1

35. Pyrimidine phosphatase, EC 3.1.3.-
   5-Amino-6-(5'-phosphoribitylamino)uracil + H2O => 4-(1-D-Ribitylamino)-5-aminouracil + Phosphate  (cytosol)
   Genes: WP_012018286.1

36. Riboflavin synthase, EC 2.5.1.78
   4-(1-D-Ribitylamino)-5-aminouracil + 3,4-dihydroxy-2-butanone 4-phosphate => 6,7-Dimethyl-8-(1-D-ribityl)lumazine + 2 H2O + Phosphate  (cytosol)
   Genes: WP_012019761.1

37. Riboflavin synthase, EC 2.5.1.9
   2 6,7-Dimethyl-8-(1-D-ribityl)lumazine => 4-(1-D-Ribitylamino)-5-aminouracil + Riboflavin  (cytosol)
   Genes: WP_003243995.1

38. Flavin reductase (NAD), EC 1.5.1.41
   H+ + NADH + Riboflavin => NAD+ + Reduced riboflavin  (cytosol)
   Genes: WP_011920593.1 or WP_012019594.1

39. Riboflavin kinase, EC 2.7.1.26
   ATP + Riboflavin => ADP + FMN + H+  (cytosol)
   Genes: WP_003243038.1

40. FMN adenylyltransferase, EC 2.7.7.2
   ATP + FMN + H+ => FAD + Diphosphate  (cytosol)
   Genes: WP_003243038.1

41. FMN reductase, EC 1.5.1.42
   FMN + H+ + NADH => Reduced FMN + NAD+  (cytosol)
   Genes: WP_011920593.1 or WP_011920726.1 or WP_012017947.1

42. FMN reductase, EC 1.5.1.39
   FMN + H+ + NADPH => Reduced FMN + NADP+  (cytosol)
   Genes: WP_011920593.1 or WP_012017947.1 or WP_012020098.1

43. L-aspartate oxidase, EC 1.4.3.16
   L-Aspartate + O2 => H+ + Hydrogen peroxide + Iminoaspartate  (cytosol)
   Genes: WP_012018034.1

44. Quinolinate synthase, EC 2.5.1.72
   Dihydroxyacetone phosphate + Iminoaspartate => 2 H2O + Phosphate + Quinolinate  (cytosol)
   Genes: WP_080518493.1

45. Nicotinate-nucleotide diphosphorylase (carboxylating), EC 2.4.2.19
   2 H+ + 5-Phospho-alpha-D-ribose 1-diphosphate + Quinolinate => CO2 + Nicotinate D-ribonucleotide + Diphosphate  (cytosol)
   Genes: WP_011920940.1

46. Biotin synthase (ala-L producing)
   L-Cysteine + Dethiobiotin => L-Alanine + Biotin + 2 H+  (cytosol)
   Genes: WP_012019927.1

47. Biotin synthase, EC 2.8.1.6
   Dethiobiotin + 2 Sulfur <=> Biotin + Hydrogen sulfide  (cytosol)

48. Biotin synthase, EC 2.8.1.6
   S-Adenosyl-L-methionine + Dethiobiotin + Sulfur => Biotin + 5'-Deoxyadenosine + H+ + L-Methionine  (cytosol)
   Genes: WP_012019927.1

49. 5'-deoxyadenosine nuclosidase
   5'-Deoxyadenosine + H2O => 5'-deoxyribose + Adenine  (cytosol)

50. Chorismate pyruvate lyase, EC 4.1.3.40
   Chorismate => 4-Hydroxybenzoate + Pyruvate  (cytosol)
   Genes: WP_012020163.1

51. Cyclic pyranopterin monophosphate synthase, EC 4.1.99.18
   GTP + H2O => Cyclic pyranopterin monophosphate + Diphosphate  (cytosol)
   Genes: WP_011921106.1 and WP_012018424.1

52. Molybdopterin synthase
   Cyclic pyranopterin monophosphate + Cu2+ + 2 MoaD Protein with thiocarboxylate => 5 H+ + 2 MoaD Protein with carboxylate + Molybdopterin  (cytosol)
   Genes: WP_003243123.1 and WP_011921107.1

53. Molybdopterin synthase sulfurylase
   ATP + H+ + MoaD Protein with carboxylate => MoaD Protein with bound AMP + Diphosphate  (cytosol)
   Genes: WP_041772818.1

54. MoaD sulfuration (nadh, assumed)
   IscS with bound sulfur + MoaD Protein with bound AMP + NADH => AMP + IscS sulfur acceptor protein + MoaD Protein with thiocarboxylate + NAD+  (cytosol)
   Genes: WP_003243123.1 and WP_012019508.1

55. ISC Cysteine desulfuration
   L-Cysteine + IscS sulfur acceptor protein => L-Alanine + IscS with bound sulfur  (cytosol)
   Genes: WP_012019508.1

56. ISC [2Fe-2S] regeneration
   [2Fe-1S] desulfurated iron-sulfur cluster + IscS with bound sulfur + IscU scaffold protein => 4 H+ + IscS sulfur acceptor protein + IscU with bound [2Fe-2S] cluster  (cytosol)
   Genes: WP_003246233.1 and WP_012019508.1

57. ISC [2Fe-2S] Synthesis II
   FADH2 + 2 Fe2+ + 2 IscS with bound sulfur + IscU with bound [2Fe-2S] cluster => FAD + 6 H+ + 2 IscS sulfur acceptor protein + IscU with two bound [2Fe-2S] clusters  (cytosol)
   Genes: WP_003242383.1 and WP_003246233.1 and WP_012019508.1

58. ISC [4Fe-4S] Reduction
   FADH2 + 2 H+ + IscU with two bound [2Fe-2S] clusters => FAD + IscU with bound [4Fe-4S] cluster  (cytosol)
   Genes: WP_003246233.1

59. ISC [4Fe-4S] Transfer
   4 H+ + IscU with bound [4Fe-4S] cluster => [4Fe-4S] iron-sulfur cluster + IscU scaffold protein  (cytosol)
   Genes: WP_003246232.1 and WP_003246233.1

60. Lipoate synthase
   [4Fe-4S] iron-sulfur cluster + 2 S-Adenosyl-L-methionine + H+ + NAD+ + Octanoate (protein bound) => [2Fe-2S] iron-sulfur cluster + 2 5'-Deoxyadenosine + 2 Fe2+ + Lipoate (protein bound) + 2 L-Methionine + NADH  (cytosol)
   Genes: WP_012019714.1

61. Biotin synthase
   [2Fe-2S] iron-sulfur cluster + S-Adenosyl-L-methionine + Dethiobiotin => [2Fe-1S] desulfurated iron-sulfur cluster + Biotin + 5'-Deoxyadenosine + H+ + L-Methionine  (cytosol)
   Genes: WP_012019927.1

62. Ferrochelatase, EC 4.99.1.1
   Fe2+ + Protoporphyrin => 2 H+ + Protoheme  (cytosol)
   Genes: WP_011921136.1

63. Sirohydrochlorin ferrochelatase, EC 4.99.1.4
   Fe2+ + Sirohydrochlorin => 3 H+ + Siroheme  (cytosol)
   Genes: WP_012018708.1

64. ISC [2Fe-2S] Transfer
   4 H+ + IscU with bound [2Fe-2S] cluster => [2Fe-2S] iron-sulfur cluster + IscU scaffold protein  (cytosol)
   Genes: WP_003246232.1 and WP_003246233.1

65. Molybdopterin adenylyltransferase, EC 2.7.7.75
   ATP + H+ + Molybdopterin => Adenylated molybdopterin + Diphosphate  (cytosol)
   Genes: WP_003244532.1

66. Bis-molybdenum cofactor synthase
   Molybdenum cofactor + Adenylated molybdopterin => AMP + Bis-molybdenum cofactor + Cu2+  (cytosol)
   Genes: WP_012018252.1

67. Bis-molybdopterin guanine dinucleotide synthase (single GDP)
   Bis-molybdenum cofactor + GTP + H+ => Bis-molybdopterin mono-guanine dinucleotide + Diphosphate  (cytosol)
   Genes: WP_012018251.1

68. Bis-molybdopterin guanine dinucleotide synthase
   Bis-molybdopterin mono-guanine dinucleotide + GTP + H+ => Bis-molybdopterin guanine dinucleotide + Diphosphate  (cytosol)
   Genes: WP_012018251.1

69. Molybdenum cofactor synthase
   2 H+ + Molybdate + Adenylated molybdopterin => AMP + Cu2+ + H2O + Molybdenum cofactor  (cytosol)
   Genes: WP_012018252.1

70. 3,4-Dihydroxy-2-butanone-4-phosphate synthase, EC 4.1.99.12
   D-Ribulose 5-phosphate => 3,4-dihydroxy-2-butanone 4-phosphate + Formate + H+  (cytosol)
   Genes: WP_003118356.1 or WP_003243997.1

71. Dihydrofolate synthase, EC 6.3.2.17
   ATP + Dihydropteroate + L-Glutamate => ADP + 7,8-Dihydrofolate + H+ + Phosphate  (cytosol)
   Genes: WP_012018941.1

72. Dihydrofolate reductase, EC 1.5.1.3
   7,8-Dihydrofolate + H+ + NADPH <=> NADP+ + 5,6,7,8-Tetrahydrofolate  (cytosol)
   Genes: WP_012019381.1 or WP_012020009.1

73. Erythrose 4-phosphate dehydrogenase, EC 1.2.1.72
   D-Erythrose 4-phosphate + H2O + NAD+ <=> 4-Phospho-D-erythronate + 2 H+ + NADH  (cytosol)
   Genes: WP_011920701.1 or WP_012018023.1

74. Erythronate 4-phosphate (4per) dehydrogenase, EC 1.1.1.290
   4-Phospho-D-erythronate + NAD+ <=> H+ + NADH + 2-Oxo-3-hydroxy-4-phosphobutanoate  (cytosol)
   Genes: WP_012018376.1

75. O-Phospho-4-hydroxy-L-threonine:2-oxoglutarate aminotransferase, EC 2.6.1.52
   L-Glutamate + 2-Oxo-3-hydroxy-4-phosphobutanoate <=> 2-Oxoglutarate + O-Phospho-4-hydroxy-L-threonine  (cytosol)
   Genes: WP_012018326.1

76. 4-Hydroxy-L-threonine synthase, EC 4.2.3.1
   H2O + O-Phospho-4-hydroxy-L-threonine => 4-Hydroxy-L-threonine + Phosphate  (cytosol)
   Genes: WP_012019455.1

77. 4-Hydroxy-L-threonine kinase, EC 2.7.1
   4-Hydroxy-L-threonine + ATP => ADP + H+ + O-Phospho-4-hydroxy-L-threonine  (cytosol)

78. FAD reductase, EC 1.5.1.45
   FAD + H+ + NADH => FADH2 + NAD+  (cytosol)
   Genes: WP_011920593.1

79. Fe(III) reduction
   FADH2 + 2 Fe3+ => FAD + 2 Fe2+ + 2 H+  (cytosol)
   Genes: WP_011920593.1

80. Gamma-glutamylcysteine synthetase, EC 6.3.2.2
   ATP + L-Cysteine + L-Glutamate => ADP + Gamma-L-Glutamyl-L-cysteine + H+ + Phosphate  (cytosol)
   Genes: WP_011920618.1

81. Glutathione synthetase, EC 6.3.2.3
   ATP + Gamma-L-Glutamyl-L-cysteine + Glycine => ADP + Reduced glutathione + H+ + Phosphate  (cytosol)
   Genes: WP_011920656.1

82. Formaldehyde glutathione ligase (spontaneous), EC 4.4.1.22
   Formaldehyde + Reduced glutathione <=> Hydroxymethylglutathione  (cytosol)
   Genes: none (spontaneous)

83. Formaldehyde dehydrogenase, EC 1.1.1, 1.1.1.284
   Hydroxymethylglutathione + NAD+ <=> S-Formylglutathione + H+ + NADH  (cytosol)
   Genes: WP_012019171.1

84. S-Formylglutathione hydralase, EC 3.1.2.12
   S-Formylglutathione + H2O => Formate + Reduced glutathione + H+  (cytosol)
   Genes: WP_012019170.1

85. Glutathione oxidoreductase, EC 1.8.1.7
   Oxidized glutathione + H+ + NADPH <=> 2 Reduced glutathione + NADP+  (cytosol)
   Genes: WP_012018686.1

86. Glutathione hydralase (periplasmic), EC 3.4.19, 3.4.19.13
   Reduced glutathione + H2O => Cys-Gly + L-Glutamate  (periplasm)
   Genes: WP_012019996.1

87. GTP cyclohydrolase I, EC 3.5.4.16
   GTP + H2O => 2-Amino-4-hydroxy-6-(erythro-1,2,3-trihydroxypropyl)dihydropteridine triphosphate + Formate + H+  (cytosol)
   Genes: WP_003243798.1 or WP_003245963.1

88. Dihydroneopterin triphosphate pyrophosphatase, EC 3.6.1.67
   2-Amino-4-hydroxy-6-(erythro-1,2,3-trihydroxypropyl)dihydropteridine triphosphate + H2O => Dihydroneopterin monophosphate + H+ + Diphosphate  (cytosol)
   Genes: WP_004373919.1 or WP_011920626.1 or WP_011921035.1 or WP_012018861.1 or WP_012019291.1 or WP_012020018.1

89. Dihydroneopterin monophosphate dephosphorylase, EC 3.6.1.-
   Dihydroneopterin monophosphate + H2O => Dihydroneopterin + Phosphate  (cytosol)
   Genes: WP_003118358.1 or WP_004373919.1 or WP_011920626.1 or WP_012018861.1 or WP_012020018.1

90. GTP diphosphokinase, EC 2.7.6.5
   ATP + GTP => AMP + Guanosine 3'-diphosphate 5'-triphosphate + H+  (cytosol)
   Genes: WP_003247032.1

91. Guanosine-5'-triphosphate,3'-diphosphate diphosphatase, EC 3.6.1.40
   Guanosine 3'-diphosphate 5'-triphosphate + H2O => H+ + Phosphate + Guanosine 3',5'-bis(diphosphate)  (cytosol)
   Genes: WP_085986193.1

92. Guanosine-3',5'-bis(diphosphate) 3'-diphosphatase, EC 3.1.7.2
   H2O + Guanosine 3',5'-bis(diphosphate) => GDP + Diphosphate  (cytosol)
   Genes: WP_003242552.1

93. Hydroxymethylpyrimidine kinase (ATP), EC 2.7.1.49
   4-Amino-5-hydroxymethyl-2-methylpyrimidine + ATP => 4-Amino-2-methyl-5-phosphomethylpyrimidine + ADP + H+  (cytosol)
   Genes: WP_003243082.1 or WP_012019701.1 or WP_012019702.1

94. Isochorismate synthase, EC 5.4.4.2
   Chorismate <=> Isochorismate  (cytosol)

95. Isochorismatase, EC 3.3.2.1
   H2O + Isochorismate => 2,3-Dihydro-2,3-dihydroxybenzoate + Pyruvate  (cytosol)
   Genes: WP_003118323.1

96. 2,3-dihydro-2,3-dihydroxybenzoate dehydrogenase, EC 1.3.1.28
   2,3-Dihydro-2,3-dihydroxybenzoate + NAD+ <=> 2,3-Dihydroxybenzoate + H+ + NADH  (cytosol)
   Genes: WP_011921132.1 or WP_012018873.1

97. 2,3-dihydroxybenzoate adenylate synthase, EC 2.7.7.58
   2,3-Dihydroxybenzoate + ATP + H+ => (2,3-Dihydroxybenzoyl)adenylate + Diphosphate  (cytosol)

98. Enterochelin synthase
   3 (2,3-Dihydroxybenzoyl)adenylate + 3 L-seryl-AMP => 6 AMP + Enterochelin + 6 H+  (cytosol)
   Genes: WP_012019263.1

99. Lipoyl(octanoyl) transferase
   H+ + Octanoyl-ACP (n-C8:0ACP) => Acyl carrier protein + Octanoate (protein bound)  (cytosol)
   Genes: WP_012019715.1

100. 3-methyl-2-oxobutanoate hydroxymethyltransferase, EC 2.1.2.11
   3-Methyl-2-oxobutanoate + H2O + 5,10-Methylenetetrahydrofolate => 2-Dehydropantoate + 5,6,7,8-Tetrahydrofolate  (cytosol)
   Genes: WP_003244641.1

101. 2-dehydropantoate 2-reductase, EC 1.1.1.169
   2-Dehydropantoate + H+ + NADPH => NADP+ + (R)-Pantoate  (cytosol)
   Genes: WP_011921037.1 or WP_012018819.1

102. Pantothenate synthase, EC 6.3.2.1
   Beta-Alanine + ATP + (R)-Pantoate => AMP + H+ + (R)-Pantothenate + Diphosphate  (cytosol)
   Genes: WP_012019568.1

103. Pantothenate kinase, EC 2.7.1.33
   ATP + (R)-Pantothenate => D-4'-Phosphopantothenate + ADP + H+  (cytosol)
   Genes: WP_012019785.1

104. NAD diphosphatase, EC 3.6.1.9
   H2O + NAD+ => AMP + 2 H+ + NMN  (cytosol)
   Genes: WP_012018495.1 or WP_012018964.1

105. Nicotinamide-nucleotide adenylyltransferase, EC 2.7.7.18
   ATP + H+ + NMN => NAD+ + Diphosphate  (cytosol)
   Genes: WP_012018098.1

106. NAD kinase, EC 2.7.1.23
   ATP + NAD+ => ADP + H+ + NADP+  (cytosol)
   Genes: WP_003244398.1

107. NAD nucleosidase, EC 3.5.1.-
   H2O + NAD+ => ADPribose + H+ + Nicotinamide  (cytosol)

108. Nicotinamidase, EC 3.5.1.19
   H2O + Nicotinamide => Nicotinate + Ammonium  (cytosol)
   Genes: WP_012017996.1 or WP_012020236.1

109. Nicotinic acid mononucleotide pyrophosphorylase, EC 6.3.4.21
   ATP + H2O + Nicotinate + 5-Phospho-alpha-D-ribose 1-diphosphate => ADP + Nicotinate D-ribonucleotide + Phosphate + Diphosphate  (cytosol)
   Genes: WP_012017995.1

110. Nmn hydrolysis, EC 3.1.3.5
   H2O + NMN => Phosphate + N Ribosylnicotinamide C11H15N2O5  (extracellular space)
   Genes: WP_003239652.1

111. Naphthoate synthase, EC 4.1.3.36
   O-Succinylbenzoyl-CoA => CoA + 1,4-Dihydroxy-2-naphthoate  (cytosol)
   Genes: WP_003247034.1

112. Phosphopantothenoylcysteine decarboxylase, EC 4.1.1.36
   N-((R)-4-Phosphopantothenoyl)-L-cysteine + H+ => CO2 + Pantetheine 4'-phosphate  (cytosol)
   Genes: WP_003242527.1

113. Pantetheine-phosphate adenylyltransferase, EC 2.7.7.3
   ATP + H+ + Pantetheine 4'-phosphate => Dephospho-CoA + Diphosphate  (cytosol)
   Genes: WP_004373870.1

114. Dephospho-CoA kinase, EC 2.7.1.24
   ATP + Dephospho-CoA => ADP + CoA + H+  (cytosol)
   Genes: WP_011920935.1

115. Ribosylnicotinamide kinase, EC 2.7.1.22
   ATP + N Ribosylnicotinamide C11H15N2O5 => ADP + H+ + NMN  (cytosol)
   Genes: WP_012018098.1 or WP_012018362.1

116. (L-seryl)adenylate synthase
   ATP + H+ + L-Serine <=> Diphosphate + L-seryl-AMP  (cytosol)

117. Coproporphyrinogen oxidase (O2 required), EC 1.3.3.3
   Coproporphyrinogen III + 2 H+ + O2 => 2 CO2 + 2 H2O + Protoporphyrinogen IX  (cytosol)
   Genes: WP_011920407.1

118. Protoporphyrinogen oxidase (aerobic), EC 1.3.3.4
   1.5 O2 + Protoporphyrinogen IX => 3 H2O + Protoporphyrin  (cytosol)
   Genes: WP_004373474.1 or WP_041772817.1

119. Oxygen Independent coproporphyrinogen-III oxidase, EC 1.3.99.22
   2 S-Adenosyl-L-methionine + Coproporphyrinogen III => 2 CO2 + 2 5'-Deoxyadenosine + 2 L-Methionine + Protoporphyrinogen IX  (cytosol)
   Genes: WP_012018864.1 or WP_012019972.1

120. Glutamate-1-semialdehyde aminotransferase, EC 5.4.3.8
   L-Glutamate 1-semialdehyde <=> 5-Amino-4-oxopentanoate  (cytosol)
   Genes: WP_012019703.1 or WP_012020256.1

121. Porphobilinogen synthase, EC 4.2.1.24
   2 5-Amino-4-oxopentanoate => H+ + 2 H2O + Porphobilinogen  (cytosol)
   Genes: WP_011920583.1

122. Hydroxymethylbilane synthase, EC 4.3.1.8
   H2O + 4 Porphobilinogen => Hydroxymethylbilane + 4 Ammonium  (cytosol)
   Genes: WP_011920568.1

123. Uroporphyrinogen-III synthase, EC 4.2.1.75
   Hydroxymethylbilane => H2O + Uroporphyrinogen III  (cytosol)
   Genes: WP_011920569.1

124. Uroporphyrinogen methyltransferase, EC 2.1.1.107
   2 S-Adenosyl-L-methionine + Uroporphyrinogen III => 2 S-Adenosyl-L-homocysteine + Dihydrosirohydrochlorin + H+  (cytosol)
   Genes: WP_011920570.1 or WP_012018509.1 or WP_012018708.1

125. Sirohydrochlorin dehydrogenase (NAD), EC 1.3.1.76
   Dihydrosirohydrochlorin + NAD+ => H+ + NADH + Sirohydrochlorin  (cytosol)
   Genes: WP_012018708.1

126. Uroporphyrinogen decarboxylase (uroporphyrinogen III), EC 4.1.1.37
   4 H+ + Uroporphyrinogen III => 4 CO2 + Coproporphyrinogen III  (cytosol)
   Genes: WP_011920769.1

127. Glutamyl-tRNA reductase, EC 1.2.1.70
   L-Glutamyl-tRNA(Glu) + H+ + NADPH => L-Glutamate 1-semialdehyde + NADP+ + TRNA (Glu)  (cytosol)
   Genes: WP_011921123.1

128. Glutamyl-tRNA synthetase, EC 6.1.1.24
   ATP + L-Glutamate + TRNA (Glu) => AMP + L-Glutamyl-tRNA(Glu) + Diphosphate  (cytosol)
   Genes: WP_012018956.1 or WP_012019564.1

Subsystem: Cofactor and Prosthetic Group Biosynthesis